One subsystem of A_putredinis (behzadk/ParaGEM), a genome-scale metabolic model of an organism or community that the file does not name: 3 reactions and 2 genes.
The model file names no subsystems; reactions are grouped by the subsystem or pathway that their identifiers have in BiGG, VMH, KEGG or MetaCyc, so a group may be only a fragment of its pathway.

1. Deoxycytidine kinase, EC 2.7.1.145, 2.7.1.213, 2.7.1.74
   ATP + Deoxycytidine → ADP + DCMP + H+  (cytosol)
   Genes: EDS04219_1

2. Deoxyinosine kinase
   ATP + Deoxyinosine → ADP + DIMP  (cytosol)
   Genes: EDS04219_1

3. Phosphoribosylaminoimidazole synthetase, EC 6.3.3.1
   ATP + 2-(Formamido)-N1-(5-phospho-D-ribosyl)acetamidine → ADP + 5-amino-1-(5-phospho-D-ribosyl)imidazole + H+ + Phosphate  (cytosol)
   Genes: EDS03978_1

Subsystem: Nucleotides and nucleic acids